EMBL GEMs Brochothrix thermosphacta DSM 20171 FSL F6 1036: Transport, Outer Membrane Porin
Organism: Brochothrix thermosphacta DSM 20171 FSL F6 1036
30 reactions.
The model file names no subsystems; reactions are grouped by the subsystem or pathway that their identifiers have in BiGG, VMH, KEGG or MetaCyc, so a group may be only a fragment of its pathway.

- L-alanine-D-glutamate-meso-2,6-diaminoheptanedioate [extracellular space] ⇌ L-alanine-D-glutamate-meso-2,6-diaminoheptanedioate [periplasm]. LalaDgluMdap (tripeptide) transport via diffusion (extracellular to periplasm), no gene assigned.
- L-alanine-D-glutamate-meso-2,6-diaminoheptanedioate-D-alanine [extracellular space] ⇌ L-alanine-D-glutamate-meso-2,6-diaminoheptanedioate-D-alanine [periplasm]. LalaDgluMdapDala (pentapeptide) transport via diffusion (extracellular to periplasm), no gene assigned.
- L-Alanine [extracellular space] ⇌ L-Alanine [periplasm]. L-alanine transport via diffusion (extracellular to periplasm), no gene assigned.
- N-Acetyl-D-glucosamine(anhydrous)N-Acetylmuramic acid [extracellular space] ⇌ N-Acetyl-D-glucosamine(anhydrous)N-Acetylmuramic acid [periplasm]. GlcNAc-anhMurNAc transport via diffusion (extracellular to periplasm), no gene assigned.
- L-Arginine [extracellular space] ⇌ L-Arginine [periplasm]. L-arginine transport via diffusion (extracellular to periplasm), no gene assigned.
- Beta-Alanine [extracellular space] ⇌ Beta-Alanine [periplasm]. Beta-alanine transport via diffusion (extracellular to periplasm), no gene assigned.
- Cadmium [extracellular space] ⇌ Cadmium [periplasm]. Cadmium (Cd+2) transport via diffusion (extracellular to periplasm), no gene assigned.
- L-Carnitine [extracellular space] ⇌ L-Carnitine [periplasm]. L-carnitine transport via diffusion (extracellular to periplasm), no gene assigned.
- Cu2+ [extracellular space] ⇌ Cu2+ [periplasm]. Copper (Cu+2) transport via diffusion (extracellular to periplasm), no gene assigned.
- L-Cysteine [extracellular space] ⇌ L-Cysteine [periplasm]. L-cysteine transport via diffusion (extracellular to periplasm), no gene assigned.
- D-Lactate [extracellular space] ⇌ D-Lactate [periplasm]. D-lactate transport via diffusion (extracellular to periplasm), no gene assigned.
- D-Serine [extracellular space] ⇌ D-Serine [periplasm]. D-serine transport via diffusion (extracellular to periplasm), no gene assigned.
- D-Galactose [extracellular space] ⇌ D-Galactose [periplasm]. D-galactose transport via diffusion (extracellular to periplasm), no gene assigned.
- D-Glucose [extracellular space] ⇌ D-Glucose [periplasm]. Glucose transport via diffusion (extracellular to periplasm), no gene assigned.
- Glycine [extracellular space] ⇌ Glycine [periplasm]. Glycine transport via diffusion (extracellular to periplasm), no gene assigned.
- H2O [extracellular space] ⇌ H2O [periplasm]. H2O transport via diffusion (extracellular to periplasm), spontaneous (no gene).
- Hydrogen sulfide [extracellular space] ⇌ Hydrogen sulfide [periplasm]. H2s transport via diffusion (extracellular to periplasm), no gene assigned.
- Hg2+ [extracellular space] ⇌ Hg2+ [periplasm]. Mercury (Hg+2) transport via diffusion (extracellular to periplasm), no gene assigned.
- L-Histidine [extracellular space] ⇌ L-Histidine [periplasm]. L-histidine transport via diffusion (extracellular to periplasm), no gene assigned.
- Potassium [extracellular space] ⇌ Potassium [periplasm]. Potassium transport via diffusion (extracellular to periplasm), no gene assigned.
- L-Lactate [extracellular space] ⇌ L-Lactate [periplasm]. L-lactate transport via diffusion (extracellular to periplasm), no gene assigned.
- L-Lysine [extracellular space] ⇌ L-Lysine [periplasm]. L-lysine transport via diffusion (extracellular to periplasm), no gene assigned.
- Melibiose [extracellular space] ⇌ Melibiose [periplasm]. Melibiose transport via diffusion (extracellular to periplasm), no gene assigned.
- Magnesium [extracellular space] ⇌ Magnesium [periplasm]. Magnesium (Mg+2) transport via diffusion (extracellular to periplasm), no gene assigned.
- Mn2+ [extracellular space] ⇌ Mn2+ [periplasm]. Manganese (Mn+2) transport via diffusion (extracellular to periplasm), no gene assigned.
- Ammonium [extracellular space] ⇌ Ammonium [periplasm]. Ammonia transport via diffusion (extracellular to periplasm), spontaneous (no gene).
- Putrescine [extracellular space] ⇌ Putrescine [periplasm]. Putrescine transport via diffusion (extracellular to periplasm), no gene assigned.
- Pyruvate [extracellular space] ⇌ Pyruvate [periplasm]. Pyruvate transport via diffusion (extracellular to periplasm), no gene assigned.
- D-Ribose [extracellular space] ⇌ D-Ribose [periplasm]. Ribose transport via diffusion (extracellular to periplasm), no gene assigned.
- Tetrathionate [extracellular space] ⇌ Tetrathionate [periplasm]. Tetrathionate transport via diffusion extracellular to periplasm, no gene assigned.